One subsystem of AGORA 1.03 Gordonia terrae NBRC 100016, a genome-scale metabolic model of Gordonia terrae NBRC 100016: 29 reactions and 2 genes.

1. 3-Deoxy-D-manno-octulosonate synthase
   D-Arabinose + pyruvate → 3-Deoxy-D-manno-2-octulosonate  (cytosol)
   Genes: unknown gene

2. 3-deoxy-manno-octulosonate cytidylyltransferase, EC 2.7.7.38
   CTP + 3-Deoxy-D-manno-2-octulosonate → CMP-3-deoxy-D-manno-octulosonate + Diphosphate  (cytosol)
   Genes: g.241256.CDS.275

3. 3-deoxy-D-manno-octulosonic acid transferase
   CMP-3-deoxy-D-manno-octulosonate + KDO-lipid IV(A) ⇌ CMP + H+ + KDO(2)-lipid IV(A)  (cytosol)
   Genes: unknown gene

4. Endotoxin Synthesis (lauroyl transferase), EC 2.3.1.241
   Dodecanoyl-ACP (n-C12:0ACP) + KDO(2)-lipid IV(A) → acyl carrier protein + KDO(2)-lipid IV(A) with laurate  (cytosol)
   Genes: unknown gene

5. Endotoxin Synthesis (myristoyl transferase), EC 2.3.1.243
   KDO(2)-lipid IV(A) with laurate + Myristoyl-ACP (n-C14:0ACP) → acyl carrier protein + KDO(2)-lipid (A)  (cytosol)
   Genes: unknown gene

6. heptosyltransferase I (LPS core synthesis), EC 2.4
   ADP-L-glycero-D-manno-heptose + KDO(2)-lipid (A) → ADP + H+ + heptosyl-kdo2-lipidA  (cytosol)
   Genes: unknown gene

7. heptosyltransferase II (LPS core synthesis), EC 2
   ADP-L-glycero-D-manno-heptose + heptosyl-kdo2-lipidA → ADP + H+ + heptosyl-heptosyl-kdo2-lipidA  (cytosol)
   Genes: unknown gene

8. LPS heptose kinase I (LPS core synthesis)
   ATP + heptosyl-heptosyl-kdo2-lipidA → ADP + H+ + phospho-heptosyl-heptosyl-kdo2-lipidA  (cytosol)
   Genes: unknown gene

9. heptosyltransferase III (LPS core synthesis)
   ADP-L-glycero-D-manno-heptose + phospho-heptosyl-heptosyl-kdo2-lipidA → ADP + H+ + heptosyl-phospho-heptosyl-heptosyl-kdo2-lipidA  (cytosol)
   Genes: unknown gene

10. LPS heptose kinase II (LPS core synthesis)
   ATP + heptosyl-phospho-heptosyl-heptosyl-kdo2-lipidA → ADP + H+ + phospho-heptosyl-phospho-heptosyl-heptosyl-kdo2-lipidA  (cytosol)
   Genes: unknown gene

11. 3-deoxy-D-manno-octulosonic acid transferase III (LPS core biosynthesis)
   CMP-3-deoxy-D-manno-octulosonate + phospho-heptosyl-phospho-heptosyl-heptosyl-kdo2-lipidA → CMP + H+ + kdo-phospho-heptosyl-phospho-heptosyl-heptosyl-kdo2-lipidA  (cytosol)
   Genes: unknown gene

12. rhamnosyltransferase I (LPS core biosynthesis)
   dTDP-L-rhamnose + kdo-phospho-heptosyl-phospho-heptosyl-heptosyl-kdo2-lipidA → dTDP + H+ + inner core oligosaccharide lipid A (E coli)  (cytosol)
   Genes: unknown gene

13. glucosyltransferase I (LPS core synthesis)
   inner core oligosaccharide lipid A (E coli) + UDPglucose → glucosyl-inner core oligosaccharide lipid A + H+ + UDP  (cytosol)
   Genes: unknown gene

14. galactosyltransferase I (LPS core synthesis)
   glucosyl-inner core oligosaccharide lipid A + UDPglucose → galactosyl-glucosyl-inner core oligosaccharide lipid A + H+ + UDP  (cytosol)
   Genes: unknown gene

15. glucosyltransferase II (LPS core synthesis)
   galactosyl-glucosyl-inner core oligosaccharide lipid A + UDPglucose → glucosyl-galactosyl-glucosyl-inner core oligosaccharide lipid A + H+ + UDP  (cytosol)
   Genes: unknown gene

16. glucosyltransferase III (LPS core synthesis)
   glucosyl-galactosyl-glucosyl-inner core oligosaccharide lipid A + UDPglucose → glucosyl-glucosyl-galactosyl-glucosyl-inner core oligosaccharide lipid A + H+ + UDP  (cytosol)
   Genes: unknown gene

17. heptosyltransferase IV (LPS core synthesis), EC 2.4.1.56
   ADP-L-glycero-D-manno-heptose + glucosyl-glucosyl-galactosyl-glucosyl-inner core oligosaccharide lipid A → ADP + core oligosaccharide lipid A + H+  (cytosol)
   Genes: unknown gene

18. 3-deoxy-D-manno-octulosonic acid transferase, EC 2.4.99.12
   CMP-3-deoxy-D-manno-octulosonate + 2,3,23-Tetrakis(beta-hydroxymyristoyl)-D-glucosaminyl-1,6-beta-D-glucosamine 1,4-bisphosphate → CMP + H+ + KDO-lipid IV(A)  (cytosol)
   Genes: unknown gene

19. sedoheptulose 7-phosphate isomerase (reversible)
   Sedoheptulose 7-phosphate ⇌ D-Glycero-D-manno-heptose 7-phosphate  (cytosol)
   Genes: unknown gene

20. D-glycero-D-manno-heptose 7-phosphate kinase
   ATP + D-Glycero-D-manno-heptose 7-phosphate → ADP + D-Glycero-D-manno-heptose 1,7-bisphosphate + H+  (cytosol)
   Genes: unknown gene

21. D-glycero-D-manno-heptose 1,7-bisphosphate phosphatase
   D-Glycero-D-manno-heptose 1,7-bisphosphate + H2O → D-Glycero-D-manno-heptose 1-phosphate + phosphate  (cytosol)
   Genes: unknown gene

22. D-glycero-D-manno-hepose 1-phosphate adenyltransferase, EC 2.7.7.70
   ATP + D-Glycero-D-manno-heptose 1-phosphate + H+ → ADP-D-glycero-D-manno-heptose + Diphosphate  (cytosol)
   Genes: unknown gene

23. ADP-D-glycero-D-manno-heptose epimerase, EC 5.1.3.20
   ADP-D-glycero-D-manno-heptose → ADP-L-glycero-D-manno-heptose  (cytosol)
   Genes: unknown gene

24. dTDP-4-dehydrorhamnose reductase, reversible
   dTDP-4-dehydro-6-deoxy-L-mannose(2-) + H+ + NADPH ⇌ dTDP-L-rhamnose + NADP+  (cytosol)
   Genes: g.241256.CDS.3878 or g.241256.CDS.3878

25. UDP-3-O-acetylglucosamine deacetylase, EC 3.5.1.108
   H2O + UDP-3-O-(3-hydroxytetradecanoyl)-N-acetylglucosamine → acetate + UDP-3-O-(3-hydroxytetradecanoyl)-D-glucosamine  (cytosol)
   Genes: unknown gene

26. UDP-3-O-(3-hydroxymyristoyl)glucosamine acyltransferase, EC 2.3.1.191
   (R)-3-Hydroxytetradecanoyl-[acyl-carrier protein] + UDP-3-O-(3-hydroxytetradecanoyl)-D-glucosamine → acyl carrier protein + H+ + UDP-2,3-bis(3-hydroxytetradecanoyl)glucosamine  (cytosol)
   Genes: unknown gene

27. Lipid A disaccaride synthase, EC 2.4.1.182
   2,3-Bis(3-hydroxytetradecanoyl)-beta-D-glucosaminyl 1-phosphate + UDP-2,3-bis(3-hydroxytetradecanoyl)glucosamine → H+ + Lipid A Disaccharide + UDP  (cytosol)
   Genes: unknown gene

28. Tetraacyldisaccharide 4kinase, EC 2.7.1.130
   ATP + Lipid A Disaccharide → ADP + H+ + 2,3,23-Tetrakis(beta-hydroxymyristoyl)-D-glucosaminyl-1,6-beta-D-glucosamine 1,4-bisphosphate  (cytosol)
   Genes: unknown gene

29. UDP-sugar hydrolase, EC 3.6.1.54
   H2O + UDP-2,3-bis(3-hydroxytetradecanoyl)glucosamine → 2 H+ + 2,3-Bis(3-hydroxytetradecanoyl)-beta-D-glucosaminyl 1-phosphate + UMP  (cytosol)
   Genes: unknown gene

Genes: g.241256.CDS.275, g.241256.CDS.3878

Subsystem: Lipopolysaccharide biosynthesis